AGORA2 Bacteroides vulgatus ERR1022458: Folate metabolism
Organism: Bacteroides vulgatus ERR1022458
25 reactions and 22 genes.

- chorismate + L-glutamine -> 4-amino-4-deoxychorismate + L-glutamate in the cytosol. 4-amino-4-deoxychorismate synthase (EC 2.6.1.85), encoded by ERR1022458.contigs.RAST.CDS.4090 or ERR1022458.contigs.RAST.CDS.4090 or ERR1022458.contigs.RAST.CDS.1516. MetaNetX MNXR30623.
- 4-amino-4-deoxychorismate -> 4-Aminobenzoate + proton + Pyruvate in the cytosol. 4-aminobenzoate synthase (EC 4.1.3.38), encoded by ERR1022458.contigs.RAST.CDS.1515. MetaNetX MNXR467.
- 2-Amino-4-hydroxy-6-hydroxymethyl-7,8-dihydropteridine + 4-Aminobenzoate -> Dihydropteroate + Water in the cytosol. dihydropteroate synthase (EC 2.5.1.15), encoded by ERR1022458.contigs.RAST.CDS.4173. MetaNetX MNXR1587.
- ATP + Dihydropteroate + L-glutamate -> ADP + 7,8-Dihydrofolate + proton + hydrogenphosphate in the cytosol. dihydrofolate synthase (EC 6.3.2.12), encoded by ERR1022458.contigs.RAST.CDS.1431 and ERR1022458.contigs.RAST.CDS.1431. MetaNetX MNXR32670.
- 7,8-Dihydrofolate + Nicotinamide adenine dinucleotide phosphate <-> Folate + Nicotinamide adenine dinucleotide phosphate - reduced in the cytosol. dihydrofolate reductase (EC 1.5.1.3), encoded by ERR1022458.contigs.RAST.CDS.1006 or ERR1022458.contigs.RAST.CDS.2196. MetaNetX MNXR2269.
- 7,8-Dihydrofolate + proton + Nicotinamide adenine dinucleotide phosphate - reduced <-> Nicotinamide adenine dinucleotide phosphate + 5,6,7,8-Tetrahydrofolate in the cytosol. Dihydrofolate Reductase (EC 1.5.1.3), encoded by ERR1022458.contigs.RAST.CDS.1006 or ERR1022458.contigs.RAST.CDS.2196. Rhea 15012; KEGG R00939; MetaNetX MNXR97401.
- ATP + L-glutamate + 5,6,7,8-Tetrahydrofolate -> ADP + proton + hydrogenphosphate + Tetrahydrofolyl-[Glu](2) in the cytosol. TetrahydrofolateL-glutamate gamma-ligase (ADP-forming) (EC 6.3.2.17), encoded by ERR1022458.contigs.RAST.CDS.1431 and ERR1022458.contigs.RAST.CDS.1431. MetaNetX MNXR82872.
- ATP + Formate + 5,6,7,8-Tetrahydrofolate -> 10-Formyltetrahydrofolate + ADP + hydrogenphosphate in the cytosol. Formate-Tetrahydrofolate Ligase (EC 6.3.2.17), encoded by ERR1022458.contigs.RAST.CDS.2470. MetaNetX MNXR2319.
- 10-Formyltetrahydrofolate + ATP + 4 L-glutamate -> 10-formyltetrahydrofolate-[Glu](5) + ADP + 3 Water + proton + hydrogenphosphate in the cytosol. Folylpolyglutamate Synthetase (10Fthf) (EC 6.3.2.17), encoded by ERR1022458.contigs.RAST.CDS.1431 and ERR1022458.contigs.RAST.CDS.1431. MetaNetX MNXR81305.
- 10-Formyltetrahydrofolate + Water -> Formate + proton + 5,6,7,8-Tetrahydrofolate in the cytosol. formyltetrahydrofolate deformylase (EC 3.5.1.10), encoded by ERR1022458.contigs.RAST.CDS.3949. MetaNetX MNXR2317.
- 5-Formiminotetrahydrofolate + L-glutamate <-> N-Formimidoyl-L-glutamate + proton + 5,6,7,8-Tetrahydrofolate in the cytosol. Glutamate formiminotransferase (EC 2.1.2.5) @ Glutamate formyltransferase, encoded by ERR1022458.contigs.RAST.CDS.3838. MetaNetX MNXR32839.
- Water + 5,10-Methenyltetrahydrofolate <-> 10-Formyltetrahydrofolate + proton in the cytosol. Methenyltetrahydrofolate Cyclohydrolase (EC 3.5.4.9), encoded by ERR1022458.contigs.RAST.CDS.2470 or (ERR1022458.contigs.RAST.CDS.1534 and ERR1022458.contigs.RAST.CDS.1534). Rhea 23703; KEGG R01655; MetaNetX MNXR101748.
- 2-Amino-4-hydroxy-6-hydroxymethyl-7,8-dihydropteridine diphosphate + 4-Aminobenzoate -> Dihydropteroate + Diphosphate in the cytosol. dihydropteroate synthase (EC 2.5.1.15), encoded by ERR1022458.contigs.RAST.CDS.4173. MetaNetX MNXR69004.
- 7,8-dihydroneopterin 3-triphosphate(4-) + 3 Water -> Dihydroneopterin + 2 proton + 3 hydrogenphosphate in the cytosol. alkaline phosphatase (Dihydroneopterin) (EC 3.1.3.1), encoded by ERR1022458.contigs.RAST.CDS.3542 or ERR1022458.contigs.RAST.CDS.1240. MetaNetX MNXR603.
- Dihydroneopterin -> 2-Amino-4-hydroxy-6-hydroxymethyl-7,8-dihydropteridine + glycolaldehyde in the cytosol. dihydroneopterin aldolase (EC 4.1.2.25), encoded by ERR1022458.contigs.RAST.CDS.3977. MetaNetX MNXR1567.
- 2-Amino-4-hydroxy-6-hydroxymethyl-7,8-dihydropteridine + ATP -> 2-Amino-4-hydroxy-6-hydroxymethyl-7,8-dihydropteridine diphosphate + AMP + proton in the cytosol. 2-amino-4-hydroxy-6-hydroxymethyldihydropteridine diphosphokinase (EC 2.7.6.3), encoded by ERR1022458.contigs.RAST.CDS.2978 or ERR1022458.contigs.RAST.CDS.3058. MetaNetX MNXR55638.
- meso-2,6-Diaminoheptanedioate + Water + Nicotinamide adenine dinucleotide phosphate <-> proton + L-2-Amino-6-oxopimelate + Nicotinamide adenine dinucleotide phosphate - reduced + Ammonium in the cytosol. Meso-diaminopimelate D-dehydrogenase (EC 1.4.1.16), encoded by ERR1022458.contigs.RAST.CDS.614. MetaNetX MNXR93769.
- 5-Formiminotetrahydrofolate + 2 proton <-> 5,10-Methenyltetrahydrofolate + Ammonium in the cytosol. Formiminotetrahydrofolate Cyclodeaminase (Ec 4.3.1.4) (EC 3.2.1.18), encoded by ERR1022458.contigs.RAST.CDS.3841. MetaNetX MNXR82885.
- 5,10-Methylenetetrahydrofolate + Nicotinamide adenine dinucleotide phosphate <-> 5,10-Methenyltetrahydrofolate + Nicotinamide adenine dinucleotide phosphate - reduced in the cytosol. Methylenetetrahydrofolate Dehydrogenase (NADP) (EC 1.5.1.5), encoded by ERR1022458.contigs.RAST.CDS.1534 and ERR1022458.contigs.RAST.CDS.1534. Rhea 22815; KEGG R01220; MetaNetX MNXR101749.
- 5-formyltetrahydrofolate(2-) + ATP -> ADP + 5,10-Methenyltetrahydrofolate + hydrogenphosphate in the cytosol. 5-Formethyltetrahydrofolate Cyclo-Ligase (EC 6.3.3.2), encoded by ERR1022458.contigs.RAST.CDS.135. Rhea 10491; KEGG R02301; MetaNetX MNXR99668.
- 5-Methyltetrahydrofolate + Nicotinamide adenine dinucleotide phosphate <-> 2 proton + 5,10-Methylenetetrahydrofolate + Nicotinamide adenine dinucleotide phosphate - reduced in the cytosol. methylenetetrahydrofolate reductase NADPH2 (EC 1.5.1.20), encoded by ERR1022458.contigs.RAST.CDS.2385 or ERR1022458.contigs.RAST.CDS.1808. MetaNetX MNXR3645.
- GTP + Water -> Formamidopyrimidine nucleoside triphosphate in the cytosol. GTP 7, 8-8, 9-Dihydrolase (EC 3.5.4.16), encoded by ERR1022458.contigs.RAST.CDS.4223. MetaNetX MNXR2834.
- Formamidopyrimidine nucleoside triphosphate + Water -> 2,5-Diaminopyrimidine nucleoside triphosphate + Formate + proton in the cytosol. Formamidopyrimidine Nucleoside Triphosphate 7, 8-8, 9-Dihydrolase (EC 3.5.4.16), encoded by ERR1022458.contigs.RAST.CDS.4223. MetaNetX MNXR85297.
- 2,5-Diaminopyrimidine nucleoside triphosphate -> 2,5-Diamino-6-(5-triphosphoryl-3,4-trihydroxy-2-oxopentyl)- amino-4-oxopyrimidine in the cytosol. GTP 7, 8-8, 9-Dihydrolase (EC 3.5.4.16), encoded by ERR1022458.contigs.RAST.CDS.4223. MetaNetX MNXR74388.
- 7,8-dihydroneopterin 3-triphosphate(4-) + Water -> 2,5-Diamino-6-(5-triphosphoryl-3,4-trihydroxy-2-oxopentyl)- amino-4-oxopyrimidine in the cytosol. 2-Amino-4-Hydroxy-6- (Erythro-1, 2, 3-Trihydroxypropyl) Dihydropteridine Triphosphate 7, 8-8, 9-Dihydrolase (EC 3.5.4.16), encoded by ERR1022458.contigs.RAST.CDS.4223. MetaNetX MNXR74304.